Organism: Pseudomonas aeruginosa
Category: Metabolite Pathway / Metabolic
Propagated by homology from SMP0001679

Summary
Phospholipids are membrane components in P. aeruginosa. All phospholipids contain sn-glycerol-3-phosphate esterified with fatty acids at the sn-1 and sn-2 positions. The reaction starts from a glycerone phosphate (dihydroxyacetone phosphate) produced in glycolysis. The glycerone phosphate is transformed into an sn-glycerol 3-phosphate (glycerol 3 phosphate) by NADPH-driven glycerol-3-phosphate dehydrogenase. sn-Glycerol 3-phosphate is transformed to a 1-acyl-sn-glycerol 3-phosphate (lysophosphatidic acid). This can be achieved by an sn-glycerol-3-phosphate acyltransferase that interacts either with a long-chain acyl-CoA or with an acyl-[acp]. The 1-acyl-sn-glycerol 3-phosphate is transformed into a 1,2-diacyl-sn-glycerol 3-phosphate (phosphatidic acid) through a 1-acylglycerol-3-phosphate O-acyltransferase. This compound is then converted into a CPD-diacylglycerol through a CTP phosphatidate cytididyltransferase. CPD-diacylglycerol can be transformed either into an L-1-phosphatidylserine or an L-1-phosphatidylglycerol-phosphate through a phosphatidylserine synthase or a phosphatidylglycerophosphate synthase, respectively. The L-1-phosphatidylserine transforms into L-1-phosphatidylethanolamine through a phosphatidylserine decarboxylase. On the other hand, L-1-phosphatidylglycerol-phosphate gets transformed into an L-1-phosphatidyl-glycerol through a phosphatidylglycerophosphatase. These 2 products combine to produce a cardiolipin and an ethanolamine. The L-1 phosphatidyl-glycerol can also interact with cardiolipin synthase resulting in a glycerol and a cardiolipin.

Steps
1. Dihydroxyacetone phosphate + Hydrogen Ion + NADPH => NADP + Glycerol 3-phosphate; catalysed by glycerol-3-phosphate dehydrogenase (aerobic); EC 1.1.1.94
2. CDP-DG(14:0/15:0cycw5) + Glycerol 3-phosphate => Cytidine monophosphate + Hydrogen Ion + PGP(14:0/15:0cycw5); EC 2.7.8.5
3. Water + PGP(14:0/15:0cycw5) => PG(14:0/15:0cycw5) + Phosphate; catalysed by phosphatidylglycerophosphatase
4. PG(14:0/15:0cycw5) + PG(18:1(9Z)/18:1(9Z)) => Glycerol + CL(18:1(9Z)/18:1(9Z)/14:0/15:0cycw5); catalysed by cardiolipin synthase (clsA); EC 2.7.8.-
5. acyl-[acp] + Glycerol 3-phosphate => a holo-[acyl-carrier protein] + LPA(18:1(9Z)/0:0); catalysed by Glycerol-3-phosphate acyltransferase (plsB); EC 2.3.1.15
6. LPA(18:1(9Z)/0:0) + acyl-[acp] => a holo-[acyl-carrier protein] + PA(18:1(9Z)/18:1(9Z)); EC 2.3.1.51
7. Cytidine triphosphate + Hydrogen Ion + PA(18:1(9Z)/18:1(9Z)) => CDP-DG(18:1(9Z)/18:1(9Z)) + Pyrophosphate
8. CDP-DG(18:1(9Z)/18:1(9Z)) + L-Serine => Cytidine monophosphate + Hydrogen Ion + PS(18:1(9Z)/18:1(9Z))
9. Hydrogen Ion + PS(18:1(9Z)/18:1(9Z)) => Carbon dioxide + PE(18:1(9Z)/18:1(9Z)); catalysed by Phosphatidylserine decarboxylase proenzyme (psd)
10. PG(14:0/15:0cycw5) + PE(18:1(9Z)/18:1(9Z)) => Ethanolamine + CL(18:1(9Z)/18:1(9Z)/14:0/15:0cycw5)
11. LPA(18:1(9Z)/0:0) + Oleoyl-CoA => Coenzyme A + PA(18:1(9Z)/18:1(9Z))
12. Oleoyl-CoA + Glycerol 3-phosphate => Coenzyme A + LPA(18:1(9Z)/0:0); catalysed by Glycerol-3-phosphate acyltransferase (plsB)

Linked pathways
Glycolysis and Pyruvate Dehydrogenase (SMP0000807) via Dihydroxyacetone phosphate

Proteins
Cardiolipin synthase A (clsA, B7V5T6); acyl-[acp]; Phosphatidylserine decarboxylase proenzyme (psd, A6VD70); Glycerol-3-phosphate acyltransferase (plsB, B7V2U0)

Metabolites
CDP-DG(14:0/15:0cycw5); CDP-DG(18:1(9Z)/18:1(9Z)); CL(18:1(9Z)/18:1(9Z)/14:0/15:0cycw5); Carbon dioxide; Coenzyme A; Cytidine monophosphate; Cytidine triphosphate; Dihydroxyacetone phosphate; Ethanolamine; Glycerol; Glycerol 3-phosphate; Hydrogen Ion; L-Serine; LPA(18:1(9Z)/0:0); NADP; NADPH; Oleoyl-CoA; PA(18:1(9Z)/18:1(9Z)); PE(18:1(9Z)/18:1(9Z)); PG(14:0/15:0cycw5); PG(18:1(9Z)/18:1(9Z)); PGP(14:0/15:0cycw5); PS(18:1(9Z)/18:1(9Z)); Phosphate; Pyrophosphate; Water; a holo-[acyl-carrier protein]

References
PMID 17038190, PMID 28767643, PMID 8654980, PMID 10984043, PMID 19047519

Pathway: Phospholipid Biosynthesis CL(18:1(9Z)/18:1(9Z)/14:0/15:0cycw5) (SMP0121989, PW123297)